One subsystem of SRR9220693.asm1 (Gibbons-Lab/2021_microbiome_course_data), a genome-scale metabolic model of an organism or community that the file does not name: 159 reactions and 129 genes.
The model file names no subsystems; reactions are grouped by the subsystem or pathway that their identifiers have in BiGG, VMH, KEGG or MetaCyc, so a group may be only a fragment of its pathway.

1. 2 Phosphoglycolate transport inout via proton symport
   2-Phosphoglycolate [extracellular space] + H+ [extracellular space] <-> 2-Phosphoglycolate [cytosol] + H+ [cytosol]

2. 3 methylbutanoic acid transport H symport
   3 methylbutanoic acid [cytosol] + H+ [cytosol] <-> 3 methylbutanoic acid [extracellular space] + H+ [extracellular space]

3. MNXR68734
   4-Hydroxy-benzyl alcohol [extracellular space] <-> 4-Hydroxy-benzyl alcohol [cytosol]

4. Trans-4-Hydroxy-L-proline transport (transport mechanism unknown - evidence from biolog data)
   Trans 4 Hydroxy L proline [extracellular space] <-> Trans 4 Hydroxy L proline [cytosol]

5. 5-Dehydro-D-gluconate transport (transport mechanism unknown - evidence from biolog data)
   5-Dehydro-D-gluconate [extracellular space] <-> 5-Dehydro-D-gluconate [cytosol]

6. Acetoacetate transport (transport mechanism unknown - evidence from biolog data)
   Acetoacetate [extracellular space] <-> Acetoacetate [cytosol]

7. N-Acetyl-D-glucosamine transport via PEP:Pyr PTS
   N-Acetyl-D-glucosamine [extracellular space] + Phosphoenolpyruvate [cytosol] -> N-Acetyl-D-glucosamine 6-phosphate [cytosol] + Pyruvate [cytosol]
   Genes: k141_25_278 or k141_25_75 or (k141_25_278 and k141_25_75)

8. Galactose transport via PTS
   D-Galactose [extracellular space] + Phosphoenolpyruvate [cytosol] <-> D-Galactose 6-phosphate [cytosol] + Pyruvate [cytosol]
   Genes: k141_25_278

9. L-alanine transport via ABC system
   L-Alanine [extracellular space] + ATP [cytosol] + H2O [cytosol] -> ADP [cytosol] + L-Alanine [cytosol] + H+ [cytosol] + Phosphate [cytosol]
   Genes: k141_22_126 or k141_22_127 or k141_22_349 or k141_2_2 or k141_2_3 or (k141_21_19 and k141_21_20 and k141_21_21 and k141_21_22)

10. Arbutin transport via PEPPyr PTS
   Arbutin [extracellular space] + Phosphoenolpyruvate [cytosol] -> Arbutin 6-phosphate [cytosol] + Pyruvate [cytosol]
   Genes: k141_25_278 or (k141_25_278 and k141_25_75)

11. L-arabinose transport via ABC system, EC 3.6.3.17
   L-Arabinose [extracellular space] + ATP [cytosol] + H2O [cytosol] -> ADP [cytosol] + L-Arabinose [cytosol] + H+ [cytosol] + Phosphate [cytosol]
   Genes: k141_11_2 and k141_2_7 and k141_5_21

12. L-arabinose transport via proton symport
   L-Arabinose [extracellular space] + H+ [extracellular space] -> L-Arabinose [cytosol] + H+ [cytosol]
   Genes: k141_2_8 or k141_8_43

13. L-ascorbate transport via PEP:Pyr PTS
   L-Ascorbate [extracellular space] + Phosphoenolpyruvate [cytosol] -> L-ascorbate-6-phosphate [cytosol] + Pyruvate [cytosol]
   Genes: k141_25_278 and k141_25_282

14. L-aspartate transport via ABC system, EC 3.6.3.21
   L-Aspartate [extracellular space] + ATP [cytosol] + H2O [cytosol] -> ADP [cytosol] + L-Aspartate [cytosol] + H+ [cytosol] + Phosphate [cytosol]
   Genes: k141_22_126 or k141_22_127 or k141_22_349 or k141_2_2 or k141_2_3 or (k141_10_15 and k141_22_128) or (k141_22_126 and k141_22_127)

15. Beta Alanine transport in via proton symport
   Beta-Alanine [extracellular space] + H+ [extracellular space] -> Beta-Alanine [cytosol] + H+ [cytosol]
   Genes: k141_11_16

16. Biotin ABC transporter
   ATP [cytosol] + Biotin [extracellular space] + H2O [cytosol] -> ADP [cytosol] + Biotin [cytosol] + H+ [cytosol] + Phosphate [cytosol]
   Genes: k141_22_550

17. Calcium efflux  via ABC system, EC 3.6.3.8
   ATP [cytosol] + Calcium [cytosol] + H2O [cytosol] -> ADP [cytosol] + Calcium [extracellular space] + H+ [cytosol] + Phosphate [cytosol]
   Genes: k141_4_3

18. Cadmium transport out via ABC system, EC 3.6.3.3, 3.6.3.46
   ATP [cytosol] + Cadmium [cytosol] + H2O [cytosol] -> ADP [cytosol] + Cadmium [extracellular space] + H+ [cytosol] + Phosphate [cytosol]
   Genes: k141_25_412 or k141_9_22

19. Cellobiose transport via ATP transporter
   ATP [cytosol] + Cellobiose [extracellular space] + H2O [cytosol] -> ADP [cytosol] + Cellobiose [cytosol] + H+ [cytosol] + Phosphate [cytosol]
   Genes: (k141_25_142 and k141_25_143) or (k141_25_140 and k141_25_143 and k141_25_144)

20. Choline transport via ABC system
   ATP [cytosol] + Choline [extracellular space] + H2O [cytosol] -> ADP [cytosol] + Choline [cytosol] + H+ [cytosol] + Phosphate [cytosol]
   Genes: k141_17_74 or k141_22_394

21. L-cysteine transport via ABC system, EC 3.6.3.21
   ATP [cytosol] + L-Cysteine [extracellular space] + H2O [cytosol] -> ADP [cytosol] + L-Cysteine [cytosol] + H+ [cytosol] + Phosphate [cytosol]
   Genes: k141_22_126 or k141_22_127 or k141_22_349 or k141_2_2 or k141_2_3 or (k141_22_126 and k141_2_3)

22. D-alanine transport via proton symport
   D-Alanine [extracellular space] + H+ [extracellular space] -> D-Alanine [cytosol] + H+ [cytosol]
   Genes: k141_25_375 or k141_25_383

23. Dextrin transport in via proton symport
   Dextrin [extracellular space] + H+ [extracellular space] -> Dextrin [cytosol] + H+ [cytosol]

24. Dipeptide transport via ABC system  ala asp
   Ala L asp L [extracellular space] + ATP [cytosol] + H2O [cytosol] -> ADP [cytosol] + Ala L asp L [cytosol] + H+ [cytosol] + Phosphate [cytosol]
   Genes: k141_17_118 and k141_17_91 and k141_25_143

25. Dipeptide transport via ABC system  gly glu
   ATP [cytosol] + Gly glu L [extracellular space] + H2O [cytosol] -> ADP [cytosol] + Gly glu L [cytosol] + H+ [cytosol] + Phosphate [cytosol]
   Genes: k141_17_118 and k141_17_91 and k141_25_143

26. Dipeptide transport via ABC system  met ala
   ATP [cytosol] + H2O [cytosol] + Met L ala L C8H16N2O3S [extracellular space] -> ADP [cytosol] + H+ [cytosol] + Met L ala L C8H16N2O3S [cytosol] + Phosphate [cytosol]
   Genes: k141_17_118 and k141_17_91 and k141_25_143

27. Dipeptide transport via ABC system  gly asp
   ATP [cytosol] + Gly asp L [extracellular space] + H2O [cytosol] -> ADP [cytosol] + Gly asp L [cytosol] + H+ [cytosol] + Phosphate [cytosol]
   Genes: k141_17_118 and k141_17_91 and k141_25_143

28. Dipeptide transport via ABC system  gly pro L
   ATP [cytosol] + Gly pro L C7H12N2O3 [extracellular space] + H2O [cytosol] -> ADP [cytosol] + Gly pro L C7H12N2O3 [cytosol] + H+ [cytosol] + Phosphate [cytosol]
   Genes: k141_17_118 and k141_17_91 and k141_25_143

29. Dipeptide transport via ABC system  cgly
   ATP [cytosol] + Cys Gly [extracellular space] + H2O [cytosol] -> ADP [cytosol] + Cys Gly [cytosol] + H+ [cytosol] + Phosphate [cytosol]
   Genes: k141_17_118 and k141_17_91 and k141_25_143

30. Dipeptide transport via ABC system  ala glu
   Ala L glu L [extracellular space] + ATP [cytosol] + H2O [cytosol] -> ADP [cytosol] + Ala L glu L [cytosol] + H+ [cytosol] + Phosphate [cytosol]
   Genes: k141_17_118 and k141_17_91 and k141_25_143

31. Dipeptide transport via ABC system  gly asn
   ATP [cytosol] + Gly asn L [extracellular space] + H2O [cytosol] -> ADP [cytosol] + Gly asn L [cytosol] + H+ [cytosol] + Phosphate [cytosol]
   Genes: k141_17_118 and k141_17_91 and k141_25_143

32. 5-Deoxy-D-ribose transport by diffusion
   5'-deoxyribose [cytosol] -> 5'-deoxyribose [extracellular space]

33. D-serine transport via proton symport
   H+ [extracellular space] + D-Serine [extracellular space] -> H+ [cytosol] + D-Serine [cytosol]
   Genes: k141_25_375 or k141_25_383

34. 1-deoxy-d-xyluose transport
   1-deoxy-D-xylulose [extracellular space] <-> 1-deoxy-D-xylulose [periplasm]

35. Iron (II) transport via ABC system
   ATP [cytosol] + Fe2+ [extracellular space] + H2O [cytosol] -> ADP [cytosol] + Fe2+ [cytosol] + H+ [cytosol] + Phosphate [cytosol]
   Genes: k141_22_170 or k141_22_231 or k141_22_496

36. Iron (III) transport via ABC system, EC 3.6.3.30
   ATP [cytosol] + Iron (Fe3+) [extracellular space] + H2O [cytosol] -> ADP [cytosol] + Iron (Fe3+) [cytosol] + H+ [cytosol] + Phosphate [cytosol]
   Genes: k141_17_74 or k141_20_19 or k141_22_325 or k141_25_230 or k141_25_255

37. Ferric iron uptake, plasma membrane
   Iron (Fe3+) [extracellular space] <-> Iron (Fe3+) [cytosol]
   Genes: k141_25_365

38. Iron  III  dicitrate transport via ABC system
   ATP [cytosol] + 2 Citrate [extracellular space] + Iron (Fe3+) [extracellular space] + H2O [cytosol] -> ADP [cytosol] + 2 Citrate [cytosol] + Iron (Fe3+) [cytosol] + H+ [cytosol] + Phosphate [cytosol]
   Genes: k141_22_231

39. D-fructose transport via PEP:Pyr PTS
   D-Fructose [extracellular space] + Phosphoenolpyruvate [cytosol] -> D-Fructose 1-phosphate [cytosol] + Pyruvate [cytosol]
   Genes: k141_25_278 or k141_25_282 or (k141_25_278 and k141_25_284)

40. Galactitol transport via PEP:Pyr PTS
   Galactitol [extracellular space] + Phosphoenolpyruvate [cytosol] -> Galactitol 1-phosphate [cytosol] + Pyruvate [cytosol]
   Genes: k141_25_278

41. D-galactose transport via ABC system, EC 3.6.3.17
   ATP [cytosol] + D-Galactose [extracellular space] + H2O [cytosol] -> ADP [cytosol] + D-Galactose [cytosol] + H+ [cytosol] + Phosphate [cytosol]
   Genes: k141_22_138 or (k141_23_20 and k141_23_21)

42. D galactose transport in via proton symport
   D-Galactose [extracellular space] + H+ [extracellular space] -> D-Galactose [cytosol] + H+ [cytosol]
   Genes: k141_3_35

43. D-glucosamine transport via PEP:Pyr PTS
   D-Glucosamine [extracellular space] + Phosphoenolpyruvate [cytosol] -> D-Glucosamine 6-phosphate [cytosol] + Pyruvate [cytosol]
   Genes: k141_25_278 or k141_25_75

44. D gluconate transport via proton symport
   D Gluconate [extracellular space] + H+ [extracellular space] -> D Gluconate [cytosol] + H+ [cytosol]
   Genes: k141_25_246

45. D-gluconate transport via proton symport, reversible
   D-Gluconate [extracellular space] + H+ [extracellular space] -> D-Gluconate [cytosol] + H+ [cytosol]
   Genes: k141_25_246

46. D-glucose transport via ABC system, EC 3.6.3.17
   ATP [cytosol] + D-Glucose [extracellular space] + H2O [cytosol] -> ADP [cytosol] + D-Glucose [cytosol] + H+ [cytosol] + Phosphate [cytosol]
   Genes: (k141_23_20 and k141_23_21) or (k141_2_7 and k141_5_21) or (k141_10_23 and k141_15_35 and k141_25_335) or (k141_10_23 and k141_22_4 and k141_2_7 and k141_3_20)

47. D-glucose transport via PEP:Pyr PTS
   D-Glucose [extracellular space] + Phosphoenolpyruvate [cytosol] -> D-Glucose 6-phosphate [cytosol] + Pyruvate [cytosol]
   Genes: k141_25_278 or k141_25_75 or (k141_25_278 and k141_25_75)

48. L-glutamine transport via ABC system, EC 3.6.3.21
   ATP [cytosol] + L-Glutamine [extracellular space] + H2O [cytosol] -> ADP [cytosol] + L-Glutamine [cytosol] + H+ [cytosol] + Phosphate [cytosol]
   Genes: k141_22_126 or k141_22_127 or k141_22_349 or k141_22_46 or k141_2_2 or k141_2_3 or (k141_22_126 and k141_22_127) or (k141_22_129 and k141_22_46) or (k141_21_44 and k141_22_32 and k141_2_5) or (k141_10_15 and k141_22_128 and k141_22_129 and k141_22_32) or (k141_22_127 and k141_22_31 and k141_22_32 and k141_22_34)

49. Glucan transport via ATP transporter
   ATP [cytosol] + Beta-1,3/1,4-glucan (Barley, n=6, Glc beta1->3,4 Glc) [extracellular space] + H2O [cytosol] -> ADP [cytosol] + Beta-1,3/1,4-glucan (Barley, n=6, Glc beta1->3,4 Glc) [cytosol] + H+ [cytosol] + Phosphate [cytosol]
   Genes: k141_22_260 and k141_25_143 and k141_25_144

50. Glucan transport via ATP transporter
   ATP [cytosol] + Beta-1,3/1,4-glucan (Barley, n=4, Glc beta1->3,4 Glc) [extracellular space] + H2O [cytosol] -> ADP [cytosol] + Beta-1,3/1,4-glucan (Barley, n=4, Glc beta1->3,4 Glc) [cytosol] + H+ [cytosol] + Phosphate [cytosol]
   Genes: k141_22_260 and k141_25_143 and k141_25_144

51. L-glutamate transport via ABC system, EC 3.6.3.21
   ATP [cytosol] + L-Glutamate [extracellular space] + H2O [cytosol] -> ADP [cytosol] + L-Glutamate [cytosol] + H+ [cytosol] + Phosphate [cytosol]
   Genes: k141_22_126 or k141_22_127 or k141_22_349 or k141_2_2 or k141_2_3 or (k141_10_15 and k141_22_128) or (k141_22_126 and k141_22_127)

52. Glycine betaine transport via ABC system
   ATP [cytosol] + Glycine betaine [extracellular space] + H2O [cytosol] -> ADP [cytosol] + Glycine betaine [cytosol] + H+ [cytosol] + Phosphate [cytosol]
   Genes: k141_17_74 or k141_22_394 or k141_22_544 or (k141_17_23 and k141_17_24) or (k141_17_24 and k141_22_544)

53. Sn-Glycerol 3-phosphate transport via ABC system, EC 3.6.3.20
   ATP [cytosol] + Glycerol 3-phosphate [extracellular space] + H2O [cytosol] -> ADP [cytosol] + Glycerol 3-phosphate [cytosol] + H+ [cytosol] + Phosphate [cytosol]
   Genes: (k141_10_23 and k141_21_6 and k141_25_334) or (k141_23_28 and k141_25_334 and k141_25_337)

54. Glycine transport via ABC system
   ATP [cytosol] + Glycine [periplasm] + H2O [cytosol] -> ADP [cytosol] + Glycine [cytosol] + H+ [cytosol] + Phosphate [cytosol]
   Genes: (k141_21_43 and k141_22_128 and k141_22_32) or (k141_21_19 and k141_21_20 and k141_21_21 and k141_21_22)

55. Glutathione transport
   ATP [cytosol] + Reduced glutathione [extracellular space] + H2O [cytosol] -> ADP [cytosol] + Reduced glutathione [cytosol] + H+ [cytosol] + Phosphate [cytosol]
   Genes: k141_17_118 or (k141_17_118 and k141_17_89) or (k141_22_126 and k141_22_127) or (k141_22_126 and k141_2_3) or (k141_17_118 and k141_17_88 and k141_17_89)

56. H2s transport (diffusion)
   Hydrogen sulfide [cytosol] <-> Hydrogen sulfide [extracellular space]
   Genes: none (spontaneous)

57. L-histidine transport via ABC system, EC 3.6.3.21
   ATP [cytosol] + H2O [cytosol] + L-Histidine [extracellular space] -> ADP [cytosol] + H+ [cytosol] + L-Histidine [cytosol] + Phosphate [cytosol]
   Genes: k141_21_44 or k141_22_126 or k141_22_127 or k141_22_131 or k141_22_349 or k141_2_2 or k141_2_3

58. L histidine reversible transport via proton symport
   H+ [extracellular space] + L-Histidine [extracellular space] -> H+ [cytosol] + L-Histidine [cytosol]
   Genes: k141_11_16

59. Hydroxymethl pyrimidine phosphate ABC transport
   4-Amino-5-hydroxymethyl-2-methylpyrimidine [extracellular space] + ATP [cytosol] + H2O [cytosol] -> 4-Amino-5-hydroxymethyl-2-methylpyrimidine [cytosol] + ADP [cytosol] + H+ [cytosol] + Phosphate [cytosol]
   Genes: k141_22_537 and k141_22_538

60. Hydroquinone transport inout via proton symport
   H+ [extracellular space] + Hydroquinone [extracellular space] <-> H+ [cytosol] + Hydroquinone [cytosol]

61. L-isoleucine transport via ABC system
   ATP [cytosol] + H2O [cytosol] + L-Isoleucine [extracellular space] -> ADP [cytosol] + H+ [cytosol] + L-Isoleucine [cytosol] + Phosphate [cytosol]
   Genes: k141_22_126 or k141_22_127 or k141_22_349 or k141_2_2 or k141_2_3 or (k141_21_19 and k141_21_20 and k141_21_21 and k141_21_22)

62. L isoleucine reversible transport via proton symport
   H+ [extracellular space] + L-Isoleucine [extracellular space] -> H+ [cytosol] + L-Isoleucine [cytosol]
   Genes: k141_22_195 or (k141_22_195 and k141_22_196)

63. Myo-Inositol transport (transport mechanism unknown - evidence from biolog data)
   Myo-Inositol [extracellular space] <-> Myo-Inositol [cytosol]

64. Inositol transport in via ABC transport
   ATP [cytosol] + H2O [cytosol] + Myo-Inositol [extracellular space] -> ADP [cytosol] + H+ [cytosol] + Myo-Inositol [cytosol] + Phosphate [cytosol]
   Genes: k141_10_23 and k141_23_21 and k141_3_19

65. Inositol transport in via proton symport
   H+ [extracellular space] + Myo-Inositol [extracellular space] -> H+ [cytosol] + Myo-Inositol [cytosol]
   Genes: k141_17_99

66. Lactose transport via ABC system (import)
   ATP [cytosol] + H2O [cytosol] + Lactose [extracellular space] -> ADP [cytosol] + H+ [cytosol] + Lactose [cytosol] + Phosphate [cytosol]
   Genes: (k141_25_140 and k141_25_144) or (k141_2_7 and k141_5_21) or (k141_5_21 and k141_5_22)

67. Cysteate transport via ABC system
   L-Cysteate [extracellular space] + ATP [cytosol] + H2O [cytosol] -> L-Cysteate [cytosol] + ADP [cytosol] + H+ [cytosol] + Phosphate [cytosol]
   Genes: k141_25_20

68. L-leucine transport via ABC system
   ATP [cytosol] + H2O [cytosol] + L-Leucine [extracellular space] -> ADP [cytosol] + H+ [cytosol] + L-Leucine [cytosol] + Phosphate [cytosol]
   Genes: k141_22_126 or k141_22_127 or k141_22_349 or k141_2_2 or k141_2_3 or (k141_21_19 and k141_21_20 and k141_21_21 and k141_21_22)

69. L leucine reversible transport via proton symport
   H+ [extracellular space] + L-Leucine [extracellular space] -> H+ [cytosol] + L-Leucine [cytosol]
   Genes: k141_22_195 or k141_22_22 or (k141_22_195 and k141_22_196)

70. Lipoate transport via proton symport
   H+ [extracellular space] + Lipoate [extracellular space] -> H+ [cytosol] + Lipoate [cytosol]
   Genes: k141_5_50

71. Laminoribiose transport via ABC-transporter
   ATP [cytosol] + H2O [cytosol] + Laminaribiose [extracellular space] -> ADP [cytosol] + H+ [cytosol] + Laminaribiose [cytosol] + Phosphate [cytosol]
   Genes: (k141_23_20 and k141_23_21) or (k141_25_140 and k141_25_143 and k141_25_144)

72. MALTHPabc
   ATP [cytosol] + H2O [cytosol] + Maltoheptaose [extracellular space] -> ADP [cytosol] + H+ [cytosol] + Maltoheptaose [cytosol] + Phosphate [cytosol]
   Genes: k141_10_23 and k141_15_35 and k141_25_335

73. Maltohexaose transport via ABC system
   ATP [cytosol] + H2O [cytosol] + Maltohexaose [extracellular space] -> ADP [cytosol] + H+ [cytosol] + Maltohexaose [cytosol] + Phosphate [cytosol]
   Genes: k141_10_23 and k141_23_20 and k141_23_21

74. Maltotriose transport via ABC system, EC 3.6.3
   ATP [cytosol] + H2O [cytosol] + Maltotriose [extracellular space] -> ADP [cytosol] + H+ [cytosol] + Maltotriose [cytosol] + Phosphate [cytosol]
   Genes: k141_23_20 or (k141_23_20 and k141_23_21) or (k141_10_23 and k141_23_20 and k141_23_21)

75. Maltose transport via ABC system, EC 3.6.3.19
   ATP [cytosol] + H2O [cytosol] + Maltose [extracellular space] -> ADP [cytosol] + H+ [cytosol] + Maltose [cytosol] + Phosphate [cytosol]
   Genes: k141_10_23 or k141_23_20 or (k141_16_7 and k141_25_392) or (k141_23_20 and k141_23_21) or (k141_2_7 and k141_5_21) or (k141_10_23 and k141_15_35 and k141_25_335) or (k141_10_23 and k141_22_4 and k141_2_7 and k141_3_20)

76. Maltose transport via PEP:Pyr PTS
   Maltose [extracellular space] + Phosphoenolpyruvate [cytosol] -> Maltose 6'-phosphate [cytosol] + Pyruvate [cytosol]
   Genes: k141_25_278 or k141_25_75 or (k141_25_278 and k141_25_75)

77. D-Malate transport (transport mechanism unknown - evidence from biolog data)
   D-Malate [extracellular space] <-> D-Malate [cytosol]

78. Mannobiose transport via ABC transporter
   ATP [cytosol] + H2O [cytosol] + Mannobiose (beta-1,4) [extracellular space] -> ADP [cytosol] + H+ [cytosol] + Mannobiose (beta-1,4) [cytosol] + Phosphate [cytosol]
   Genes: (k141_25_142 and k141_25_143) or (k141_17_91 and k141_25_142 and k141_25_143)

79. Mannotriose transport via ABC transporter
   ATP [cytosol] + H2O [cytosol] + Mannotriose (beta-1,4) [extracellular space] -> ADP [cytosol] + H+ [cytosol] + Mannotriose (beta-1,4) [cytosol] + Phosphate [cytosol]
   Genes: k141_25_142 and k141_25_143

80. D-mannose transport via PEP:Pyr PTS
   D-Mannose [extracellular space] + Phosphoenolpyruvate [cytosol] -> D-Mannose 6-phosphate [cytosol] + Pyruvate [cytosol]
   Genes: k141_25_278 or (k141_25_278 and k141_25_75)

81. Melibiose transport via ABC system (import)
   ATP [cytosol] + H2O [cytosol] + Melibiose [extracellular space] -> ADP [cytosol] + H+ [cytosol] + Melibiose [cytosol] + Phosphate [cytosol]
   Genes: k141_23_20 and k141_23_21

82. D-methionine transport via ABC system
   ATP [cytosol] + H2O [cytosol] + D-Methionine [extracellular space] -> ADP [cytosol] + H+ [cytosol] + D-Methionine [cytosol] + Phosphate [cytosol]
   Genes: (k141_17_22 and k141_17_24 and k141_22_37) or (k141_17_22 and k141_22_37 and k141_22_38) or (k141_17_24 and k141_22_36 and k141_22_37) or (k141_21_43 and k141_2_2 and k141_2_3 and k141_2_5)

83. L-Methionine S-oxide transport via ABC system
   ATP [cytosol] + H2O [cytosol] + L-Methionine Sulfoxide [extracellular space] -> ADP [cytosol] + H+ [cytosol] + L-Methionine Sulfoxide [cytosol] + Phosphate [cytosol]
   Genes: k141_17_22 and k141_22_38

84. L-Methionine R-oxide transport via ABC system
   ATP [cytosol] + H2O [cytosol] + L-methionine-R-sulfoxide [extracellular space] -> ADP [cytosol] + H+ [cytosol] + L-methionine-R-sulfoxide [cytosol] + Phosphate [cytosol]
   Genes: k141_17_22 and k141_22_38

85. L methionine R oxide transport via ABC system
   ATP [cytosol] + H2O [cytosol] + L methionine R oxide [extracellular space] -> ADP [cytosol] + H+ [cytosol] + L methionine R oxide [cytosol] + Phosphate [cytosol]
   Genes: (k141_17_22 and k141_17_24 and k141_22_37) or (k141_21_43 and k141_2_2 and k141_2_3 and k141_2_5)

86. L methionine S oxide transport via ABC system
   ATP [cytosol] + H2O [cytosol] + L Methionine S oxide [extracellular space] -> ADP [cytosol] + H+ [cytosol] + L Methionine S oxide [cytosol] + Phosphate [cytosol]
   Genes: (k141_17_22 and k141_17_24 and k141_22_37) or (k141_21_43 and k141_2_2 and k141_2_3 and k141_2_5)

87. L-methionine transport via ABC system
   ATP [cytosol] + H2O [cytosol] + L-Methionine [extracellular space] -> ADP [cytosol] + H+ [cytosol] + L-Methionine [cytosol] + Phosphate [cytosol]
   Genes: k141_22_126 or k141_22_127 or k141_22_349 or k141_2_2 or k141_2_3 or (k141_17_22 and k141_17_24) or (k141_17_24 and k141_22_36) or (k141_17_22 and k141_17_24 and k141_22_37) or (k141_17_22 and k141_22_37 and k141_22_38) or (k141_17_24 and k141_22_36 and k141_22_37) or (k141_21_43 and k141_2_2 and k141_2_3 and k141_2_5)

88. D-Mannitol 1-phosphate transport (transport mechanism unknown - evidence from biolog data)
   D-Mannitol 1-phosphate [extracellular space] <-> D-Mannitol 1-phosphate [cytosol]

89. Mannitol transport via PEP:Pyr PTS
   D-Mannitol [extracellular space] + Phosphoenolpyruvate [cytosol] -> D-Mannitol 1-phosphate [cytosol] + Pyruvate [cytosol]
   Genes: k141_25_278

90. Methanesulfonate transport via ABC system
   ATP [cytosol] + H2O [cytosol] + Methanesulfonate [extracellular space] -> ADP [cytosol] + H+ [cytosol] + Methanesulfonate [cytosol] + Phosphate [cytosol]
   Genes: k141_25_20

91. Sodium proton antiporter (H:NA is 2)
   2 H+ [extracellular space] + Sodium [cytosol] -> 2 H+ [cytosol] + Sodium [extracellular space]
   Genes: k141_25_381 or (k141_22_173 and k141_25_381)

92. L phenylalanine reversible transport via proton symport
   H+ [extracellular space] + L-Phenylalanine [extracellular space] -> H+ [cytosol] + L-Phenylalanine [cytosol]
   Genes: k141_25_375 or (k141_25_148 and k141_25_383)

93. Phosphate transport via ABC system, EC 3.6.3.27
   ATP [cytosol] + H2O [cytosol] + Phosphate [extracellular space] -> ADP [cytosol] + H+ [cytosol] + 2 Phosphate [cytosol]
   Genes: k141_25_164 or k141_25_165 or k141_25_166 or (k141_25_164 and k141_25_165) or (k141_25_164 and k141_25_166) or (k141_25_164 and k141_25_165 and k141_25_166) or (k141_25_164 and k141_25_165 and k141_25_167) or (k141_25_164 and k141_25_165 and k141_25_166 and k141_25_167)

94. Propanoyl phosphate transport (transport mechanism unknown - evidence from biolog data)
   Propanoyl phosphate [extracellular space] <-> Propanoyl phosphate [cytosol]

95. Diphosphate transport in via ABC system
   ATP [cytosol] + H2O [cytosol] + Diphosphate [extracellular space] -> ADP [cytosol] + H+ [cytosol] + Phosphate [cytosol] + Diphosphate [cytosol]
   Genes: k141_25_164

96. Tripeptide Opp3 transport
   ATP [cytosol] + H2O [cytosol] + Proline-histidine-glutamine tripeptide [extracellular space] -> ADP [cytosol] + H+ [cytosol] + Phosphate [cytosol] + Proline-histidine-glutamine tripeptide [cytosol]
   Genes: k141_17_87 and k141_17_88 and k141_22_15 and k141_25_143

97. L-proline transport via ABC system
   ATP [cytosol] + H2O [cytosol] + L-Proline [extracellular space] -> ADP [cytosol] + H+ [cytosol] + Phosphate [cytosol] + L-Proline [cytosol]
   Genes: k141_17_190 or k141_22_126 or k141_22_127 or k141_22_349 or k141_2_2 or k141_2_3 or (k141_17_23 and k141_17_24) or (k141_17_24 and k141_22_544)

98. Putrescine transport via ABC system, EC 3.6.3.31
   ATP [cytosol] + H2O [cytosol] + Putrescine [extracellular space] -> ADP [cytosol] + H+ [cytosol] + Phosphate [cytosol] + Putrescine [cytosol]
   Genes: k141_21_37 or k141_25_255 or (k141_10_8 and k141_21_7) or (k141_20_19 and k141_2_8) or (k141_21_37 and k141_25_334)

99. Agmatine/putrescine antiporter (periplasm)
   Agmatine [periplasm] + Putrescine [cytosol] <-> Agmatine [cytosol] + Putrescine [periplasm]
   Genes: k141_25_383

100. Riboflavin transport in via proton symport
   H+ [extracellular space] + Riboflavin C17H20N4O6 [extracellular space] -> H+ [cytosol] + Riboflavin C17H20N4O6 [cytosol]
   Genes: k141_22_550

101. L-Rhamnose transport (transport mechanism unknown - evidence from biolog data)
   L-Rhamnose [extracellular space] <-> L-Rhamnose [cytosol]

102. L-rhamnose transport (ATP-dependent)
   ATP [cytosol] + H2O [cytosol] + L-Rhamnose [extracellular space] -> ADP [cytosol] + H+ [cytosol] + Phosphate [cytosol] + L-Rhamnose [cytosol]
   Genes: k141_17_118 and k141_17_210 and k141_17_87 and k141_17_88

103. Tripeptide transport
   ATP [cytosol] + H2O [cytosol] + Serine-glutamine-glycine tripeptide [extracellular space] -> ADP [cytosol] + H+ [cytosol] + Phosphate [cytosol] + Serine-glutamine-glycine tripeptide [cytosol]
   Genes: k141_17_87 and k141_17_88 and k141_22_15 and k141_25_143

104. L-serine transport via ABC system (periplasm)
   ATP [cytosol] + H2O [cytosol] + L-Serine [periplasm] -> ADP [cytosol] + H+ [cytosol] + Phosphate [cytosol] + L-Serine [cytosol]
   Genes: k141_21_19 and k141_21_20 and k141_21_21 and k141_21_22

105. L serine reversible transport via proton symport
   H+ [extracellular space] + L-Serine [extracellular space] -> H+ [cytosol] + L-Serine [cytosol]
   Genes: k141_25_375 or k141_25_383

106. SKMt2
   H+ [extracellular space] + Shikimate [extracellular space] -> H+ [cytosol] + Shikimate [cytosol]
   Genes: k141_25_390

107. Siderophore Mediated Iron Acquisition: Staphyloferrin A transport via ABC
   ATP [cytosol] + H2O [cytosol] + Iron bound extracellular staphyloferrin B [extracellular space] -> ADP [cytosol] + Fe2+ [cytosol] + H+ [cytosol] + Phosphate [cytosol] + Staphyloferrin B [cytosol]
   Genes: k141_22_231

108. STFRNBt
   Staphyloferrin B [cytosol] -> Staphyloferrin B [extracellular space]

109. Siderophore Mediated Iron Acquisition: Staphyloferrin B transport via ABC
   ATP [cytosol] + H2O [cytosol] + Iron bound extracellular staphyloferrin A [extracellular space] -> ADP [cytosol] + Fe2+ [cytosol] + H+ [cytosol] + Phosphate [cytosol] + Staphyloferrin A [cytosol]
   Genes: k141_22_231

110. Siderophore Mediated Iron Acquisition: Staphyloferrin A export
   ATP [cytosol] + H2O [cytosol] + Staphyloferrin A [cytosol] -> ADP [cytosol] + H+ [cytosol] + Phosphate [cytosol] + Staphyloferrin A [extracellular space]
   Genes: k141_22_231

111. Spermidine transport via ABC system, EC 3.6.3.31
   ATP [cytosol] + H2O [cytosol] + Spermidine [extracellular space] -> ADP [cytosol] + H+ [cytosol] + Phosphate [cytosol] + Spermidine [cytosol]
   Genes: k141_21_37 or k141_25_255 or k141_25_334 or (k141_10_8 and k141_21_7) or (k141_20_19 and k141_2_8)

112. Sucrose ABC transporter (periplasm)
   ATP [cytosol] + H2O [cytosol] + Sucrose [periplasm] -> ADP [cytosol] + H+ [cytosol] + Phosphate [cytosol] + Sucrose [cytosol]
   Genes: k141_10_23 and k141_25_334 and k141_5_21

113. Sucrose transport via PEP:Pyr PTS
   Phosphoenolpyruvate [cytosol] + Sucrose [extracellular space] -> Pyruvate [cytosol] + Sucrose 6-phosphate [cytosol]
   Genes: k141_25_278 or k141_25_75 or (k141_25_278 and k141_25_75)

114. Sulfate transport via ABC system, EC 3.6.3.25
   ATP [cytosol] + H2O [cytosol] + Sulfate [extracellular space] -> ADP [cytosol] + H+ [cytosol] + Phosphate [cytosol] + Sulfate [cytosol]
   Genes: k141_25_255 or k141_8_13

115. Sulfur diffusion
   Sulfur [extracellular space] <-> Sulfur [cytosol]
   Genes: none (spontaneous)

116. Tartrate/succinate antiporter
   Succinate [cytosol] + L-tartrate [extracellular space] <-> Succinate [extracellular space] + L-tartrate [cytosol]

117. Taurine transport via ABC system, EC 3.6.3.36
   ATP [cytosol] + H2O [cytosol] + Taurine [extracellular space] -> ADP [cytosol] + H+ [cytosol] + Phosphate [cytosol] + Taurine [cytosol]
   Genes: k141_22_394 or k141_22_537 or k141_25_20

118. Thiamine transport via ABC system
   ATP [cytosol] + H2O [cytosol] + Thiamin [extracellular space] -> ADP [cytosol] + H+ [cytosol] + Phosphate [cytosol] + Thiamin [cytosol]
   Genes: k141_22_537 and k141_22_538

119. L threonine reversible transport via proton symport
   H+ [extracellular space] + L-Threonine [extracellular space] -> H+ [cytosol] + L-Threonine [cytosol]
   Genes: k141_25_375

120. Trehalose  transport via ABC system
   ATP [cytosol] + H2O [cytosol] + Trehalose [extracellular space] -> ADP [cytosol] + H+ [cytosol] + Phosphate [cytosol] + Trehalose [cytosol]
   Genes: k141_23_20 or (k141_10_23 and k141_15_35 and k141_25_335)

121. Trehalose transport via PEP:Pyr PTS, EC 2.7.1.69
   Phosphoenolpyruvate [cytosol] + Trehalose [extracellular space] -> Pyruvate [cytosol] + Alpha,alpha'-Trehalose 6-phosphate [cytosol]
   Genes: k141_25_278 or (k141_25_278 and k141_25_75)

122. L tryptophan reversible transport via proton symport
   H+ [extracellular space] + L-Tryptophan [extracellular space] -> H+ [cytosol] + L-Tryptophan [cytosol]
   Genes: k141_25_375 or k141_25_383

123. Thiosulfate transport via ABC system, EC 3.6.3.25
   ATP [cytosol] + H2O [cytosol] + Thiosulfate [extracellular space] -> ADP [cytosol] + H+ [cytosol] + Phosphate [cytosol] + Thiosulfate [cytosol]
   Genes: k141_8_13

124. Trithionate transport
   Trithionate [extracellular space] -> Trithionate [periplasm]

125. L tyrosine reversible transport via proton symport
   H+ [extracellular space] + L-Tyrosine [extracellular space] -> H+ [cytosol] + L-Tyrosine [cytosol]
   Genes: k141_25_375 or k141_25_383

126. Urate permease
   H+ [extracellular space] + Urate [extracellular space] -> H+ [cytosol] + Urate [cytosol]
   Genes: k141_22_255 or k141_22_320

127. Uracil transport in via proton symport
   H+ [extracellular space] + Uracil [extracellular space] -> H+ [cytosol] + Uracil [cytosol]
   Genes: k141_22_180 or k141_22_320

128. L-valine transport via ABC system
   ATP [cytosol] + H2O [cytosol] + L-Valine [extracellular space] -> ADP [cytosol] + H+ [cytosol] + Phosphate [cytosol] + L-Valine [cytosol]
   Genes: k141_22_126 or k141_22_127 or k141_22_349 or k141_2_2 or k141_2_3 or (k141_21_19 and k141_21_20 and k141_21_21 and k141_21_22)

129. L valine reversible transport via proton symport
   H+ [extracellular space] + L-Valine [extracellular space] -> H+ [cytosol] + L-Valine [cytosol]
   Genes: k141_22_195 or k141_22_22 or (k141_22_195 and k141_22_196)

130. Xanthine transport in via proton symport
   H+ [extracellular space] + Xanthine [extracellular space] -> H+ [cytosol] + Xanthine [cytosol]
   Genes: k141_22_255

131. Xylotriose ABC transport
   ATP [cytosol] + H2O [cytosol] + Xylotriose [extracellular space] -> ADP [cytosol] + H+ [cytosol] + Phosphate [cytosol] + Xylotriose [cytosol]
   Genes: k141_25_140 and k141_25_141 and k141_25_143 and k141_25_144

132. Oligo-xylan ABC transport
   ATP [cytosol] + H2O [cytosol] + Xylan (4 backbone units, 1 glcur side chain) [extracellular space] -> ADP [cytosol] + H+ [cytosol] + Phosphate [cytosol] + Xylan (4 backbone units, 1 glcur side chain) [cytosol]
   Genes: (k141_17_118 and k141_17_87 and k141_17_88 and k141_22_11) or (k141_25_140 and k141_25_141 and k141_25_143 and k141_25_144)

133. Xylobiose ABC transport
   ATP [cytosol] + H2O [cytosol] + Xylobiose [extracellular space] -> ADP [cytosol] + H+ [cytosol] + Phosphate [cytosol] + Xylobiose [cytosol]
   Genes: k141_25_140 and k141_25_141 and k141_25_143 and k141_25_144

134. D-xylose transport via ABC system
   ATP [cytosol] + H2O [cytosol] + D-Xylose [extracellular space] -> ADP [cytosol] + H+ [cytosol] + Phosphate [cytosol] + D-Xylose [cytosol]
   Genes: k141_22_139 or (k141_17_118 and k141_17_87 and k141_17_88 and k141_22_11) or (k141_25_140 and k141_25_141 and k141_25_143 and k141_25_144)

135. D-xylose transport in via proton symport
   H+ [extracellular space] + D-Xylose [extracellular space] -> H+ [cytosol] + D-Xylose [cytosol]
   Genes: k141_2_8

136. Facilitated diffusion
   Folate [extracellular space] -> Folate [cytosol]
   Genes: k141_22_550

137. Acetoin transport via ABC system
   R Acetoin [extracellular space] + ATP [cytosol] + H2O [cytosol] -> R Acetoin [cytosol] + ADP [cytosol] + H+ [cytosol] + Phosphate [cytosol]
   Genes: k141_22_160 or (k141_22_46 and k141_22_48 and k141_22_496)

138. Acetoin efflux  via ABC system
   R Acetoin [cytosol] + ATP [cytosol] + H2O [cytosol] -> R Acetoin [extracellular space] + ADP [cytosol] + H+ [cytosol] + Phosphate [cytosol]
   Genes: k141_22_46 and k141_22_48 and k141_22_496

139. Cadminum transport out via antiport
   Cadmium [cytosol] + H+ [extracellular space] + Potassium [extracellular space] -> Cadmium [extracellular space] + H+ [cytosol] + Potassium [cytosol]
   Genes: k141_17_143

140. Potassium transport via uniport (facilitated diffusion)
   Potassium [extracellular space] <-> Potassium [cytosol]
   Genes: k141_22_502

141. Ammonium transport out via K+ antiport
   Potassium [cytosol] + Ammonium [extracellular space] -> Potassium [extracellular space] + Ammonium [cytosol]
   Genes: k141_25_346

142. Zinc transport out via antiport
   H+ [extracellular space] + Potassium [extracellular space] + Zinc [cytosol] -> H+ [cytosol] + Potassium [cytosol] + Zinc [extracellular space]
   Genes: k141_17_143

143. Zinc transport via ABC system, EC 3.6.3.5
   ATP [cytosol] + H2O [cytosol] + Zinc [extracellular space] -> ADP [cytosol] + H+ [cytosol] + Phosphate [cytosol] + Zinc [cytosol]
   Genes: k141_20_19 or k141_22_231 or k141_22_325 or k141_25_412 or (k141_22_230 and k141_22_231) or (k141_22_11 and k141_22_12 and k141_22_14)

144. Cobalt (Co+2) transport via diffusion (extracellular to cytoplasm)
   Co2+ [cytosol] <-> Co2+ [extracellular space]
   Genes: k141_22_368

145. Cobalt transport via ABC system
   ATP [cytosol] + Co2+ [extracellular space] + H2O [cytosol] -> ADP [cytosol] + Co2+ [cytosol] + H+ [cytosol] + Phosphate [cytosol]
   Genes: k141_22_157 or k141_22_550 or (k141_22_11 and k141_22_12 and k141_22_14)

146. Copper transport via ABC system, EC 3.6.3.4
   ATP [cytosol] + Copper [extracellular space] + H2O [cytosol] -> ADP [cytosol] + Copper [cytosol] + H+ [cytosol] + Phosphate [cytosol]
   Genes: k141_9_22

147. Copper export via ATPase, EC 3.6.3.4
   ATP [cytosol] + Copper [cytosol] + H2O [cytosol] -> ADP [cytosol] + Copper [extracellular space] + H+ [cytosol] + Phosphate [cytosol]
   Genes: k141_9_22

148. Magnesium transport via ABC system, EC 3.6.3.2
   ATP [cytosol] + H2O [cytosol] + Magnesium [extracellular space] -> ADP [cytosol] + H+ [cytosol] + Magnesium [cytosol] + Phosphate [cytosol]
   Genes: k141_17_81 or k141_22_368

149. Magnesium transport in/out via permease (no H+)
   Magnesium [cytosol] <-> Magnesium [extracellular space]
   Genes: k141_22_368

150. Manganese transport via ABC system, EC 3.6.3.35
   ATP [cytosol] + H2O [cytosol] + Manganese [extracellular space] -> ADP [cytosol] + H+ [cytosol] + Manganese [cytosol] + Phosphate [cytosol]
   Genes: k141_20_19 or k141_22_230 or k141_22_402 or (k141_22_231 and k141_22_232)

151. T0034b, EC 3.6.3.35
   ATP [cytosol] + H2O [cytosol] + Manganese [cytosol] -> ADP [cytosol] + H+ [cytosol] + Manganese [extracellular space] + Phosphate [cytosol]
   Genes: k141_22_230

152. Manganese transport in via proton symport
   H+ [extracellular space] + Manganese [extracellular space] -> H+ [cytosol] + Manganese [cytosol]
   Genes: k141_15_46

153. Mn2t
   2 H+ [extracellular space] + Manganese [cytosol] -> 2 H+ [cytosol] + Manganese [extracellular space]
   Genes: k141_15_46

154. Molybdate transport via ABC system, EC 3.6.3.29
   ATP [cytosol] + H2O [cytosol] + Molybdate [extracellular space] -> ADP [cytosol] + H+ [cytosol] + Molybdate [cytosol] + Phosphate [cytosol]
   Genes: k141_2_8 or k141_3_3 or k141_5_22 or (k141_21_7 and k141_25_208)

155. T06232b, EC 3.6.3.29
   ATP [cytosol] + H2O [cytosol] + Molybdate [cytosol] -> ADP [cytosol] + H+ [cytosol] + Molybdate [extracellular space] + Phosphate [cytosol]
   Genes: k141_21_7 and k141_25_208

156. Nickel transport via ABC system, EC 3.6.3.24
   ATP [cytosol] + H2O [cytosol] + Nickel [extracellular space] -> ADP [cytosol] + H+ [cytosol] + Nickel [cytosol] + Phosphate [cytosol]
   Genes: k141_17_120 or k141_22_37 or (k141_17_88 and k141_17_89 and k141_22_11) or (k141_22_11 and k141_22_12 and k141_22_14)

157. Nickel transport in/out via permease(noH+)
   Nickel [cytosol] <-> Nickel [extracellular space]

158. D-ribose transport via ABC system, EC 3.6.3.17
   ATP [cytosol] + H2O [cytosol] + D-Ribose [extracellular space] -> ADP [cytosol] + H+ [cytosol] + Phosphate [cytosol] + D-Ribose [cytosol]
   Genes: (k141_22_139 and k141_22_140) or (k141_22_139 and k141_22_141) or (k141_2_7 and k141_5_21) or (k141_10_23 and k141_15_35 and k141_25_335) or (k141_22_138 and k141_22_139 and k141_22_140) or (k141_22_138 and k141_22_139 and k141_22_141) or (k141_10_23 and k141_22_4 and k141_2_7 and k141_3_20)

159. D ribose transport out via ABC system
   ATP [cytosol] + H2O [cytosol] + D-Ribose [cytosol] -> ADP [cytosol] + H+ [cytosol] + Phosphate [cytosol] + D-Ribose [extracellular space]
   Genes: k141_22_138 and k141_22_139 and k141_22_141

Genes: k141_25_278, k141_25_75, k141_22_160, k141_22_46, k141_22_48, k141_22_496, k141_25_383, k141_22_126, k141_22_127, k141_22_349, k141_2_2, k141_2_3, k141_21_19, k141_21_20, k141_21_21, k141_21_22, k141_11_2, k141_2_7, k141_5_21, k141_2_8, k141_8_43, k141_25_282, k141_10_15, k141_22_128, k141_11_16, k141_22_550, k141_4_3, k141_25_412, k141_9_22, k141_17_143, k141_25_142, k141_25_143, k141_25_140, k141_25_144, k141_17_74, k141_22_394, k141_22_368, k141_22_157, k141_22_11, k141_22_12, k141_22_14, k141_25_375, k141_17_118, k141_17_91, k141_22_170, k141_22_231, k141_20_19, k141_22_325, k141_25_230, k141_25_255, k141_25_365, k141_25_284, k141_22_138, k141_23_20, k141_23_21, k141_3_35, k141_25_246, k141_10_23, k141_15_35, k141_25_335, k141_22_4, k141_3_20, k141_22_129, k141_21_44, k141_22_32, k141_2_5, k141_22_31, k141_22_34, k141_22_260, k141_22_544, k141_17_23, k141_17_24, k141_21_6, k141_25_334, k141_23_28, k141_25_337, k141_21_43, k141_17_89, k141_17_88, k141_22_131, k141_22_537, k141_22_538, k141_22_195, k141_22_196, k141_3_19, k141_17_99, k141_22_502, k141_5_22, k141_25_20, k141_22_22, k141_5_50, k141_16_7, k141_25_392, k141_17_22, k141_22_37, k141_22_38, k141_22_36, k141_17_81, k141_22_230, k141_22_402, k141_22_232, k141_15_46, k141_3_3, k141_21_7, k141_25_208, k141_25_381, k141_22_173, k141_25_346, k141_17_120, k141_25_148, k141_25_164, k141_25_165, k141_25_166, k141_25_167, k141_17_87, k141_22_15, k141_17_190, k141_21_37, k141_10_8, k141_22_139, k141_22_140, k141_22_141, k141_17_210, k141_25_390, k141_8_13, k141_22_255, k141_22_320, k141_22_180, k141_25_141

Subsystem: Transport